guanine and guanosine salvage II in Megasphaera sp. MJR8396C
Subsystem of 2775506928_genes (wtscott31/megasphaera-mjr8396c-gem), a genome-scale metabolic model of Megasphaera sp. MJR8396C. It holds 7 reactions and 2 genes.

reaction | equation | compartment | EC | gene rule | PMID
AMP:diphosphate phospho-D-ribosyltransferase | PRPP + Adenine => PPi + H+ + AMP | cytosol | 2.4.2.8 | 2776381555 | -
IMP:diphosphate phospho-D-ribosyltransferase | PRPP + HYXN => PPi + H+ + IMP | cytosol | 2.4.2.8 | 2776381555 | -
GMP:diphosphate 5-phospho-alpha-D-ribosyltransferase | PRPP + Guanine => PPi + H+ + GMP | cytosol | 2.4.2.8 | 2776381555 | -
XMP:pyrophosphate phosphoribosyltransferase | PRPP + XAN => PPi + H+ + XMP | cytosol | 2.4.2.8 | 2776381555 or 2776381891 | -
6-thioinosine 5'-monophosphate:diphosphate phospho-D-ribosyltransferase | PRPP + Mercaptopurine <=> PPi + 6-Thioinosine 5'-monophosphate | cytosol | 2.4.2.8 | 2776381555 | -
6-methylthiopurine 5'-monophosphate ribonucleotide:diphosphate phospho-D-ribosyltransferase | PRPP + 6-Methylmercaptopurine => PPi + 6-Methylthioinosine-5'-monophosphate | cytosol | 2.4.2.8 | 2776381555 | -
6-thioguanosine monophosphate:diphosphate phospho-D-ribosyltransferase | PRPP + Thioguanine <=> PPi + 6-Thioguanosine monophosphate | cytosol | 2.4.2.8 | 2776381555 | -

Genes: 2776381555, 2776381891